Reactions with no subsystem in Escherichia coli (genome 562.16372) (part 1 of 4)
Subsystem of BiGGr 562_16372, a genome-scale metabolic model of Escherichia coli (genome 562.16372). It holds 580 reactions and 250 genes.

- ADP alpha-D-glucoside(2-) → ADP(3-) + Glycogen + hydron in the cytosol. Glycogen synthase (ADPGlc), encoded by GLMKKJFH_03306.
- Glycogen + phosphate → D-glucopyranose 1-phosphate(2-) in the cytosol. Glycogen phosphorylase, encoded by GLMKKJFH_03305 or GLMKKJFH_03293.
- Maltoheptaose + phosphate ⇌ D-glucopyranose 1-phosphate(2-) + Maltohexaose in the cytosol. Maltodextrin phosphorylase (maltoheptaose), encoded by GLMKKJFH_03293.
- Maltohexaose + phosphate ⇌ D-glucopyranose 1-phosphate(2-) + Maltopentaose in the cytosol. Maltodextrin phosphorylase (maltohexaose), encoded by GLMKKJFH_03293.
- H2O + Maltopentaose → D-glucopyranose + Maltotetraose in the cytosol. Maltodextrin glucosidase (maltopentaose), encoded by GLMKKJFH_00360.
- H2O + Maltotetraose → D-glucopyranose + Maltotriose in the cytosol. Maltodextrin glucosidase (maltotetraose), encoded by GLMKKJFH_00360.
- H2O + Maltotriose → D-glucopyranose + maltose in the cytosol. Maltodextrin glucosidase (maltotriose), encoded by GLMKKJFH_00360.
- maltose + Maltopentaose → D-glucopyranose + Maltohexaose in the cytosol. Amylomaltase (maltopentaose), encoded by GLMKKJFH_03292.
- H2O + Maltohexaose → D-glucopyranose + Maltopentaose in the cytosol. Maltodextrin glucosidase (maltohexaose), encoded by GLMKKJFH_00360.
- Maltopentaose + phosphate ⇌ D-glucopyranose 1-phosphate(2-) + Maltotetraose in the cytosol. Maltodextrin phosphorylase (maltopentaose), encoded by GLMKKJFH_03293.
- maltose + Maltotetraose → D-glucopyranose + Maltopentaose in the cytosol. Amylomaltase (maltotetraose), encoded by GLMKKJFH_03292.
- maltose + Maltohexaose → D-glucopyranose + Maltoheptaose in the cytosol. Amylomaltase (maltohexaose), encoded by GLMKKJFH_03292.
- H2O + Maltoheptaose → D-glucopyranose + Maltohexaose in the cytosol. Maltodextrin glucosidase (maltoheptaose), encoded by GLMKKJFH_00360.
- maltose + Maltotriose → D-glucopyranose + Maltotetraose in the cytosol. Amylomaltase (maltotriose), encoded by GLMKKJFH_03292.
- Glycogen → Branching glycogen in the cytosol. 1,4-alpha-glucan branching enzyme (glycogen -> bglycogen), encoded by GLMKKJFH_03309.
- Branching glycogen + phosphate → D-glucopyranose 1-phosphate(2-) in the cytosol. Glycogen phosphorylase, encoded by GLMKKJFH_03293 or GLMKKJFH_03305.
- Branching glycogen → Glycogen in the cytosol. 1,4-alpha-glucan branching enzyme (glycogen -> bglycogen), encoded by GLMKKJFH_03308.
- 0.000223 (6R)-10-formyltetrahydrofolate(2-) [cytosol] + 0.000223 2-demethylmenaquinol-8 [cytosol] + 2.5e-05 di-mu-sulfido-diiron(2+) [cytosol] + 0.000248 tetra-mu3-sulfido-tetrairon(2+) [cytosol] + 0.000223 5-Methyltetrahydrofolate [cytosol] + 0.000279 acetyl-CoA(4-) [cytosol] + 0.000223 cobamamide [cytosol] + 0.499149 L-alanine [cytosol] + 0.000223 (S)-S-adenosyl-L-methionine [cytosol] + 0.28742 L-argininium(1+) [cytosol] + 0.234232 L-asparagine [cytosol] + 0.234232 L-aspartate(1-) [cytosol] + 75.5522 ATP(4-) [cytosol] + 2e-06 biotinate [cytosol] + 0.004952 calcium(2+) [cytosol] + 0.000223 chorismate(2-) [cytosol] + 0.004952 chloride [cytosol] + 0.002944 Cardiolipin (tetrahexadecanoyl, n-C16:0) [periplasm] + 0.00229 Cardiolipin (tetrahexadec-9-enoyl, n-C16:1) [periplasm] + 0.00118 Cardiolipin (tetraoctadec-11-enoyl, n-C18:1) [periplasm] + 0.000168 coenzyme A(4-) [cytosol] + 2.4e-05 cobalt(2+) [cytosol] + 0.008151 Core oligosaccharide lipid A [extracellular space] + 0.129799 CTP(4-) [cytosol] + 0.000674 copper(2+) [cytosol] + 0.088988 L-cysteine zwitterion [cytosol] + 0.024805 dATP(4-) [cytosol] + 0.025612 dCTP(4-) [cytosol] + 0.025612 dGTP(4-) [cytosol] + 0.024805 dTTP(4-) [cytosol] + 0.000223 enterobactin [cytosol] + 0.000223 FAD [cytosol] + 0.006388 iron(2+) [cytosol] + 0.007428 iron(3+) [cytosol] + 0.255712 L-glutamine [cytosol] + 0.255712 L-glutamate(1-) [cytosol] + 0.595297 glycine [cytosol] + 0.154187 Glycogen [cytosol] + 0.000223 glutathionate(1-) [cytosol] + 0.209121 GTP(4-) [cytosol] + 70.0288 H2O [cytosol] + 0.000223 ferroheme o(2-) [cytosol] + 0.092056 L-histidine zwitterion [cytosol] + 0.282306 L-isoleucine zwitterion [cytosol] + 0.18569 potassium(1+) [cytosol] + 0.437778 L-leucine zwitterion [cytosol] + 3e-06 Lipoate (protein bound) [cytosol] + 0.333448 L-lysinium(1+) [cytosol] + 3.1e-05 malonyl-CoA(5-) [cytosol] + 0.149336 L-methionine [cytosol] + 0.008253 magnesium(2+) [cytosol] + 0.000223 (6R)-5,10-methylenetetrahydrofolate(2-) [cytosol] + 0.000658 manganese(2+) [cytosol] + 7e-06 molybdate [cytosol] + 7e-06 Molybdopterin cytosine dinucleotide [cytosol] + 7e-06 Molybdopterin guanine dinucleotide [cytosol] + 0.000223 menaquinol-8 [cytosol] + 0.001345 Two linked disacharide tripeptide murein units (uncrosslinked, middle of chain) [periplasm] + 0.000605 Two disacharide linked murein units, tripeptide crosslinked tetrapeptide (A2pm->D-ala) (middle of chain) [periplasm] + 0.005381 Two linked disacharide tetrapeptide murein units (uncrosslinked, middle of chain) [periplasm] + 0.005448 Two disacharide linked murein units, tetrapeptide corsslinked tetrapeptide (A2pm->D-ala) (middle of chain) [periplasm] + 0.000673 Three disacharide linked murein units (tetrapeptide crosslinked tetrapeptide (A2pm->D-ala) & tetrapeptide corsslinked tetrapeptide (A2pm->D-ala)) (middle of chain) [periplasm] + 0.001787 NAD(1-) [cytosol] + 4.5e-05 NADH(2-) [cytosol] + 0.000112 NADP(3-) [cytosol] + 0.000335 NADPH(4-) [cytosol] + 0.012379 ammonium [cytosol] + 0.000307 nickel(2+) [cytosol] + 0.044164 1,2-dihexadecanoyl-sn-glycero-3-phosphoethanolamine zwitterion [periplasm] + 0.03435 Phosphatidylethanolamine (dihexadec-9enoyl, n-C16:1) [periplasm] + 0.017704 Phosphatidylethanolamine (dioctadec-11-enoyl, n-C18:1) [periplasm] + 0.010599 Phosphatidylglycerol (dihexadecanoyl, n-C16:0) [periplasm] + 0.008244 Phosphatidylglycerol (dihexadec-9-enoyl, n-C16:1) [periplasm] + 0.004249 Phosphatidylglycerol (dioctadec-11-enoyl, n-C18:1) [periplasm] + 0.180021 L-phenylalanine zwitterion [cytosol] + 0.000223 ferroheme b(2-) [cytosol] + 0.214798 L-proline [cytosol] + 0.03327 1,4-butanediammonium [cytosol] + 0.000223 pyridoxal 5'-phosphate(2-) [cytosol] + 0.000223 ubiquinol-8 [cytosol] + 0.000223 riboflavin [cytosol] + 0.209684 L-serine [cytosol] + 0.000223 siroheme(8-) [cytosol] + 0.004126 sulfate [cytosol] + 0.006744 spermidine(3+) [cytosol] + 9.8e-05 succinyl-CoA(5-) [cytosol] + 0.000223 (6S)-5,6,7,8-tetrahydrofolate(2-) [cytosol] + 0.000223 thiamine(1+) diphosphate(3-) [cytosol] + 0.246506 L-threonine zwitterion [cytosol] + 0.055234 L-tryptophan zwitterion [cytosol] + 0.133993 L-tyrosine [cytosol] + 5.5e-05 ditrans,polycis-undecaprenyl diphosphate(3-) [cytosol] + 0.140101 UTP(4-) [cytosol] + 0.411184 L-valine zwitterion [cytosol] + 0.000324 zinc(2+) [cytosol] → 75.3772 ADP(3-) [cytosol] + 75.3772 hydron [cytosol] + 75.3732 phosphate [cytosol] + 0.749831 diphosphate(3-) [cytosol]. Biomass reaction, no gene assigned.
- ADP(3-) + Reduced thioredoxin → dADP(3-) + H2O + Oxidized thioredoxin in the cytosol. Ribonucleoside-diphosphate reductase (ADP), encoded by (GLMKKJFH_02471 and GLMKKJFH_02143 and GLMKKJFH_02144) or (GLMKKJFH_03688 and GLMKKJFH_02143 and GLMKKJFH_02144).
- hydron + NADPH(4-) + Oxidized thioredoxin → NADP(3-) + Reduced thioredoxin in the cytosol. Thioredoxin reductase (NADPH), encoded by (GLMKKJFH_00899 and GLMKKJFH_03688) or (GLMKKJFH_02471 and GLMKKJFH_00899).
- CDP(3-) + Reduced thioredoxin → dCDP(3-) + H2O + Oxidized thioredoxin in the cytosol. Ribonucleoside-diphosphate reductase (CDP), encoded by (GLMKKJFH_03688 and GLMKKJFH_02143 and GLMKKJFH_02144) or (GLMKKJFH_02471 and GLMKKJFH_02143 and GLMKKJFH_02144).
- Reduced thioredoxin + UDP(3-) → dUDP(3-) + H2O + Oxidized thioredoxin in the cytosol. Ribonucleoside-diphosphate reductase (UDP), encoded by (GLMKKJFH_03688 and GLMKKJFH_02143 and GLMKKJFH_02144) or (GLMKKJFH_02143 and GLMKKJFH_02144 and GLMKKJFH_02471).
- 3'-phosphonato-5'-adenylyl sulfate(4-) + Reduced thioredoxin → 2 hydron + adenosine 3',5'-bismonophosphate(4-) + sulfite + Oxidized thioredoxin in the cytosol. Phosphoadenylyl-sulfate reductase (thioredoxin), encoded by (GLMKKJFH_02471 and GLMKKJFH_02624) or (GLMKKJFH_03688 and GLMKKJFH_02624).
- ATP(4-) + FMN + hydron → FAD + diphosphate(3-) in the cytosol. FMN adenylyltransferase, encoded by GLMKKJFH_00026.
- L-Glutamyl-tRNA(Glu) + hydron + NADPH(4-) → (S)-4-amino-5-oxopentanoic acid + NADP(3-) + TRNA (Glu) in the cytosol. Glutamyl-tRNA reductase, encoded by GLMKKJFH_01194.
- ATP(4-) + L-glutamate(1-) + TRNA (Glu) → adenosine 5'-monophosphate(2-) + L-Glutamyl-tRNA(Glu) + diphosphate(3-) in the cytosol. Glutamyl-tRNA synthetase, encoded by GLMKKJFH_02293.
- L-glutamate(1-) + H2O + NADP(3-) ⇌ 2-oxoglutarate(2-) + hydron + NADPH(4-) + ammonium in the cytosol. glutamate dehydrogenase (NADP), encoded by GLMKKJFH_01729 or (GLMKKJFH_03092 and GLMKKJFH_03091).
- Acetyl-ACP + hydron + Malonyl-[acyl-carrier protein] → Acyl carrier protein + Acetoacetyl-ACP + CO2 in the cytosol. Beta-ketoacyl-ACP synthase, encoded by GLMKKJFH_02231 or GLMKKJFH_01099.
- Acyl carrier protein + ATP(4-) + tetradecanoate → adenosine 5'-monophosphate(2-) + Myristoyl-ACP (n-C14:0ACP) + diphosphate(3-) in the cytosol. Acyl-[acyl-carrier-protein] synthetase (n-C14:0), encoded by GLMKKJFH_01098 and GLMKKJFH_02706.
- KDO(2)-lipid IV(A) with laurate + Myristoyl-ACP (n-C14:0ACP) → Acyl carrier protein + (Kdo)2-lipid A(6-) (E. coli) in the cytosol. Endotoxin Synthesis (myristoyl transferase), encoded by GLMKKJFH_01828.
- Acyl carrier protein + malonyl-CoA(5-) ⇌ coenzyme A(4-) + Malonyl-[acyl-carrier protein] in the cytosol. Malonyl-CoA-ACP transacylase, encoded by GLMKKJFH_01098 and GLMKKJFH_01096.
- hydron + Malonyl-[acyl-carrier protein] → Acetyl-ACP + CO2 in the cytosol. Malonyl-ACP decarboxylase, encoded by GLMKKJFH_02231.
- Acyl carrier protein + acetyl-CoA(4-) ⇌ Acetyl-ACP + coenzyme A(4-) in the cytosol. Acetyl-CoA ACP transacylase, encoded by GLMKKJFH_01098 and GLMKKJFH_01095.
- Apoprotein + coenzyme A(4-) → Acyl carrier protein + hydron + adenosine 3',5'-bismonophosphate(4-) in the cytosol. Acyl-carrier protein synthase, encoded by GLMKKJFH_02452 or GLMKKJFH_03350.
- Acyl carrier protein + ATP(4-) + myristoleate → adenosine 5'-monophosphate(2-) + diphosphate(3-) + Cis-tetradec-7-enoyl-[acyl-carrier protein] (n-C14:1) in the cytosol. Acyl-[acyl-carrier-protein] synthetase  (n-C14:1), encoded by GLMKKJFH_01098 and GLMKKJFH_02706.
- hydron + Malonyl-[acyl-carrier protein] + Cis-tetradec-7-enoyl-[acyl-carrier protein] (n-C14:1) → 3-oxo-cis-palm-9-eoyl-[acyl-carrier protein] + Acyl carrier protein + CO2 in the cytosol. 3-oxoacyl-[acyl-carrier-protein] synthase (n-C16:1), encoded by GLMKKJFH_02231.
- 3-oxo-cis-palm-9-eoyl-[acyl-carrier protein] + hydron + NADPH(4-) → (R)-3-hydroxy-cis-palm-9-eoyl-[acyl-carrier protein] + NADP(3-) in the cytosol. 3-oxoacyl-[acyl-carrier-protein] reductase (n-C16:1), encoded by GLMKKJFH_01097.
- (R)-3-hydroxy-cis-palm-9-eoyl-[acyl-carrier protein] → H2O + Trans-3-cis-9-palmitoleoyl-[acyl-carrier protein] in the cytosol. 3-hydroxyacyl-[acyl-carrier-protein] dehydratase (n-C16:1), encoded by GLMKKJFH_00965 or GLMKKJFH_00177.
- hydron + NADH(2-) + Trans-3-cis-9-palmitoleoyl-[acyl-carrier protein] → Cis-hexadec-9-enoyl-[acyl-carrier protein] (n-C16:1) + NAD(1-) in the cytosol. Enoyl-[acyl-carrier-protein] reductase (NADH) (n-C16:1), encoded by GLMKKJFH_01280.
- Cis-hexadec-9-enoyl-[acyl-carrier protein] (n-C16:1) + (KDO)2-lipid IVA(6-) → Acyl carrier protein + KDO(2)-lipid IV(A) with palmitoleoyl in the cytosol. Endotoxin Synthesis (palmitoleoyl ACP), encoded by GLMKKJFH_02273.
- Acyl carrier protein + ATP(4-) + hexadecanoate → adenosine 5'-monophosphate(2-) + Palmitoyl-ACP (n-C16:0ACP) + diphosphate(3-) in the cytosol. Acyl-[acyl-carrier-protein] synthetase  (n-C16:0), encoded by GLMKKJFH_01098 and GLMKKJFH_02706.
- sn-glycerol 3-phosphate(2-) + Palmitoyl-ACP (n-C16:0ACP) → 1-palmitoyl-sn-glycerol 3-phosphate(2-) + Acyl carrier protein in the cytosol. Glycerol-3-phosphate acyltransferase (C16:0), encoded by GLMKKJFH_01098 and GLMKKJFH_03972.
- 1-palmitoyl-sn-glycerol 3-phosphate(2-) + Palmitoyl-ACP (n-C16:0ACP) → Acyl carrier protein + 1,2-dihexadecanoyl-sn-glycerol-3-phosphate(2-) in the cytosol. 1-hexadecanoyl-sn-glycerol 3-phosphate O-acyltransferase (n-C16:0), encoded by GLMKKJFH_02903.
- Acyl carrier protein + ATP(4-) + palmitoleate → adenosine 5'-monophosphate(2-) + Cis-hexadec-9-enoyl-[acyl-carrier protein] (n-C16:1) + diphosphate(3-) in the cytosol. Acyl-[acyl-carrier-protein] synthetase  (n-C16:1), encoded by GLMKKJFH_02706 and GLMKKJFH_01098.
- hydron + Cis-hexadec-9-enoyl-[acyl-carrier protein] (n-C16:1) + Malonyl-[acyl-carrier protein] → 3-oxo-cis-vacc-11-enoyl-[acyl-carrier protein] + Acyl carrier protein + CO2 in the cytosol. 3-oxoacyl-[acyl-carrier-protein] synthase (n-C18:1), encoded by GLMKKJFH_01099.
- 3-oxo-cis-vacc-11-enoyl-[acyl-carrier protein] + hydron + NADPH(4-) → (R)-3-hydroxy-cis-vacc-11-enoyl-[acyl-carrier protein] + NADP(3-) in the cytosol. 3-oxoacyl-[acyl-carrier-protein] reductase (n-C18:1), encoded by GLMKKJFH_01097.
- (R)-3-hydroxy-cis-vacc-11-enoyl-[acyl-carrier protein] → H2O + Trans-3-cis-11-vacceoyl-[acyl-carrier protein] in the cytosol. 3-hydroxyacyl-[acyl-carrier-protein] dehydratase (n-C18:1), encoded by GLMKKJFH_00965 or GLMKKJFH_00177.
- hydron + NADH(2-) + Trans-3-cis-11-vacceoyl-[acyl-carrier protein] → NAD(1-) + Cis-octadec-11-enoyl-[acyl-carrier protein] (n-C18:1) in the cytosol. Enoyl-[acyl-carrier-protein] reductase (NADH) (n-C18:1), encoded by GLMKKJFH_01280.
- sn-glycerol 3-phosphate(2-) + Cis-octadec-11-enoyl-[acyl-carrier protein] (n-C18:1) → 1-octadec-11-enoyl-sn-glycerol 3-phosphate + Acyl carrier protein in the cytosol. Glycerol-3-phosphate acyltransferase (C18:1), encoded by GLMKKJFH_01098 and GLMKKJFH_03972.
- 1-octadec-11-enoyl-sn-glycerol 3-phosphate + Cis-octadec-11-enoyl-[acyl-carrier protein] (n-C18:1) → Acyl carrier protein + 1,2-dioctadec-11-enoyl-sn-glycerol 3-phosphate in the cytosol. 1-octadec-7-enoyl-sn-glycerol 3-phosphate O-acyltransferase (n-C18:1), encoded by GLMKKJFH_02903.
- (R)-3-Hydroxytetradecanoyl-[acyl-carrier protein] + UDP-N-acetyl-alpha-D-glucosamine(2-) ⇌ Acyl carrier protein + UDP-3-O-[(3R)-3-hydroxytetradecanoyl]-N-acetylglucosamine(2-) in the cytosol. UDP-N-acetylglucosamine acyltransferase, encoded by GLMKKJFH_01098 and GLMKKJFH_00178.
- Acyl carrier protein + ATP(4-) + oleate → adenosine 5'-monophosphate(2-) + Cis-octadec-11-enoyl-[acyl-carrier protein] (n-C18:1) + diphosphate(3-) in the cytosol. Acyl-[acyl-carrier-protein] synthetase  (n-C18:1), encoded by GLMKKJFH_01098 and GLMKKJFH_02706.
- hydron + Cis-octadec-11-enoyl-[acyl-carrier protein] (n-C18:1) + phosphate → Acyl carrier protein + Octadecanoyl-phosphate (n-C18:1) in the cytosol. Acyl-(acyl carrier protein):phosphate acyltransferase (C18:1), encoded by GLMKKJFH_01098 and GLMKKJFH_01094.
- Acyl carrier protein + ATP(4-) + decanoate → adenosine 5'-monophosphate(2-) + Decanoyl-ACP (n-C10:0ACP) + diphosphate(3-) in the cytosol. Acyl-[acyl-carrier-protein] synthetase  (n-C10:0), encoded by GLMKKJFH_01098 and GLMKKJFH_02706.
- Decanoyl-ACP (n-C10:0ACP) + hydron + Malonyl-[acyl-carrier protein] → 3-Oxododecanoyl-[acyl-carrier protein] + Acyl carrier protein + CO2 in the cytosol. 3-oxoacyl-[acyl-carrier-protein] synthase (n-C12:0), encoded by GLMKKJFH_01099 or GLMKKJFH_02231.
- 3-Oxododecanoyl-[acyl-carrier protein] + hydron + NADPH(4-) ⇌ (R)-3-Hydroxydodecanoyl-[acyl-carrier protein] + NADP(3-) in the cytosol. 3-oxoacyl-[acyl-carrier-protein] reductase (n-C12:0), encoded by GLMKKJFH_01097.
- (R)-3-Hydroxydodecanoyl-[acyl-carrier protein] → H2O + Trans-Dodec-2-enoyl-[acyl-carrier protein] in the cytosol. 3-hydroxyacyl-[acyl-carrier-protein] dehydratase (n-C12:0), encoded by GLMKKJFH_00177 or GLMKKJFH_00965.
- hydron + NADPH(4-) + Trans-Dodec-2-enoyl-[acyl-carrier protein] → Dodecanoyl-ACP (n-C12:0ACP) + NADP(3-) in the cytosol. Enoyl-[acyl-carrier-protein] reductase (NADPH) (n-C12:0), encoded by GLMKKJFH_01280.
- Dodecanoyl-ACP (n-C12:0ACP) + (KDO)2-lipid IVA(6-) → Acyl carrier protein + KDO(2)-lipid IV(A) with laurate in the cytosol. Endotoxin Synthesis (lauroyl transferase), encoded by GLMKKJFH_01059.
- Acyl carrier protein + ATP(4-) + octanoate → adenosine 5'-monophosphate(2-) + Octanoyl-ACP (n-C8:0ACP) + diphosphate(3-) in the cytosol. Acyl-[acyl-carrier-protein] synthetase  (n-C8:0), encoded by GLMKKJFH_01098 and GLMKKJFH_02706.
- hydron + Malonyl-[acyl-carrier protein] + Octanoyl-ACP (n-C8:0ACP) → 3-Oxodecanoyl-[acyl-carrier protein] + Acyl carrier protein + CO2 in the cytosol. 3-oxoacyl-[acyl-carrier-protein] synthase (n-C10:0), encoded by GLMKKJFH_02231 or GLMKKJFH_01099.
- 3-Oxodecanoyl-[acyl-carrier protein] + hydron + NADPH(4-) ⇌ (R)-3-Hydroxydecanoyl-[acyl-carrier protein] + NADP(3-) in the cytosol. 3-oxoacyl-[acyl-carrier-protein] reductase (n-C10:0), encoded by GLMKKJFH_01097.
- (R)-3-Hydroxydecanoyl-[acyl-carrier protein] → H2O + Trans-Dec-2-enoyl-[acyl-carrier protein] in the cytosol. 3-hydroxyacyl-[acyl-carrier-protein] dehydratase (n-C10:0), encoded by GLMKKJFH_00965 or GLMKKJFH_00177.
- Trans-Dec-2-enoyl-[acyl-carrier protein] ⇌ Cis-dec-3-enoyl-[acyl-carrier protein] (n-C10:1) in the cytosol. Trans-2-decenoyl-ACP isomerase, encoded by GLMKKJFH_00965.
- Cis-dec-3-enoyl-[acyl-carrier protein] (n-C10:1) + hydron + Malonyl-[acyl-carrier protein] → 3-oxo-cis-dodec-5-enoyl-[acyl-carrier protein] + Acyl carrier protein + CO2 in the cytosol. 3-oxoacyl-[acyl-carrier-protein] synthase (n-C12:1), encoded by GLMKKJFH_02231.
- 3-oxo-cis-dodec-5-enoyl-[acyl-carrier protein] + hydron + NADPH(4-) → (R)-3-hydroxy-cis-dodec-5-enoyl-[acyl-carrier protein] + NADP(3-) in the cytosol. 3-oxoacyl-[acyl-carrier-protein] reductase (n-C12:1), encoded by GLMKKJFH_01097.
- (R)-3-hydroxy-cis-dodec-5-enoyl-[acyl-carrier protein] → H2O + Trans-3-cis-5-dodecenoyl-[acyl-carrier protein] in the cytosol. 3-hydroxyacyl-[acyl-carrier-protein] dehydratase (n-C12:1), encoded by GLMKKJFH_00965 or GLMKKJFH_00177.
- hydron + NADPH(4-) + Trans-3-cis-5-dodecenoyl-[acyl-carrier protein] → Cis-dodec-5-enoyl-[acyl-carrier protein] (n-C12:1) + NADP(3-) in the cytosol. Enoyl-[acyl-carrier-protein] reductase (NADPH) (n-C12:1), encoded by GLMKKJFH_01280.
- Cis-dodec-5-enoyl-[acyl-carrier protein] (n-C12:1) + hydron + Malonyl-[acyl-carrier protein] → 3-oxo-cis-myristol-7-eoyl-[acyl-carrier protein] + Acyl carrier protein + CO2 in the cytosol. 3-oxoacyl-[acyl-carrier-protein] synthase (n-C14:1), encoded by GLMKKJFH_02231.
- 3-oxo-cis-myristol-7-eoyl-[acyl-carrier protein] + hydron + NADPH(4-) → (R)-3-hydroxy-cis-myristol-7-eoyl-[acyl-carrier protein] + NADP(3-) in the cytosol. 3-oxoacyl-[acyl-carrier-protein] reductase (n-C14:1), encoded by GLMKKJFH_01097.
- (R)-3-hydroxy-cis-myristol-7-eoyl-[acyl-carrier protein] → H2O + Trans-3-cis-7-myristoleoyl-[acyl-carrier protein] in the cytosol. 3-hydroxyacyl-[acyl-carrier-protein] dehydratase (n-C14:1), encoded by GLMKKJFH_00965 or GLMKKJFH_00177.
- hydron + NADPH(4-) + Trans-3-cis-7-myristoleoyl-[acyl-carrier protein] → NADP(3-) + Cis-tetradec-7-enoyl-[acyl-carrier protein] (n-C14:1) in the cytosol. Enoyl-[acyl-carrier-protein] reductase (NADPH) (n-C14:1), encoded by GLMKKJFH_01280.
- sn-glycerol 3-phosphate(2-) + Cis-tetradec-7-enoyl-[acyl-carrier protein] (n-C14:1) → 1-tetradec-7-enoyl-sn-glycerol 3-phosphate + Acyl carrier protein in the cytosol. Glycerol-3-phosphate acyltransferase (C14:1), encoded by GLMKKJFH_01098 and GLMKKJFH_03972.
- 1-tetradec-7-enoyl-sn-glycerol 3-phosphate + Cis-tetradec-7-enoyl-[acyl-carrier protein] (n-C14:1) → Acyl carrier protein + 1,2-ditetradec-7-enoyl-sn-glycerol 3-phosphate in the cytosol. 1-tetradec-7-enoyl-sn-glycerol 3-phosphate O-acyltransferase (n-C14:1), encoded by GLMKKJFH_02903.
- Acyl carrier protein + ATP(4-) + octadecanoate → adenosine 5'-monophosphate(2-) + Octadecanoyl-ACP (n-C18:0ACP) + diphosphate(3-) in the cytosol. Acyl-[acyl-carrier-protein] synthetase  (n-C18:0), encoded by GLMKKJFH_01098 and GLMKKJFH_02706.
- sn-glycerol 3-phosphate(2-) + Octadecanoyl-ACP (n-C18:0ACP) → 1-stearoyl-sn-glycero-3-phosphate(2-) + Acyl carrier protein in the cytosol. Glycerol-3-phosphate acyltransferase (C18:0), encoded by GLMKKJFH_01098 and GLMKKJFH_03972.
- 1-stearoyl-sn-glycero-3-phosphate(2-) + Octadecanoyl-ACP (n-C18:0ACP) → Acyl carrier protein + 1,2-dioctadecanoyl-sn-glycerol 3-phosphate in the cytosol. 1-octadecanoyl-sn-glycerol 3-phosphate O-acyltransferase (n-C18:0), encoded by GLMKKJFH_02903.
- Acyl carrier protein + ATP(4-) + dodecanoate → adenosine 5'-monophosphate(2-) + Dodecanoyl-ACP (n-C12:0ACP) + diphosphate(3-) in the cytosol. Acyl-[acyl-carrier-protein] synthetase  (n-C12:0), encoded by GLMKKJFH_01098 and GLMKKJFH_02706.
- 1-lauroyl-sn-glycerol 3-phosphate(2-) + Dodecanoyl-ACP (n-C12:0ACP) → Acyl carrier protein + 1,2-didodecanoyl-sn-glycerol 3-phosphate in the cytosol. 1-tetradecanoyl-sn-glycerol 3-phosphate O-acyltransferase (n-C12:0), encoded by GLMKKJFH_02903.
- H2O + 1,2-didodecanoyl-sn-glycerol 3-phosphate → 1,2-dilauroyl-sn-glycerol + phosphate in the cytosol. Phosphatidate phosphatase (n-C12:0), encoded by GLMKKJFH_01269.
- 1,2-dilauroyl-sn-glycerol + ATP(4-) → ADP(3-) + hydron + 1,2-didodecanoyl-sn-glycerol 3-phosphate in the cytosol. Diacylglycerol kinase (n-C12:0), encoded by GLMKKJFH_03973.
- CTP(4-) + hydron + 1,2-didodecanoyl-sn-glycerol 3-phosphate → CDP-1,2-didodecanoylglycerol + diphosphate(3-) in the cytosol. CDP-diacylglycerol synthetase (n-C12:0), encoded by GLMKKJFH_01378.
- CDP-1,2-didodecanoylglycerol + sn-glycerol 3-phosphate(2-) → cytidine 5'-monophosphate(2-) + hydron + Phosphatidylglycerophosphate (didodecanoyl, n-C12:0) in the cytosol. Phosphatidylglycerol synthase (n-C12:0), encoded by GLMKKJFH_01882.
- H2O + Phosphatidylglycerophosphate (didodecanoyl, n-C12:0) → Phosphatidylglycerol (didodecanoyl, n-C12:0) + phosphate in the cytosol. Phosphatidylglycerol phosphate phosphatase (n-C14:0), encoded by GLMKKJFH_00375 or GLMKKJFH_01269.
- 2-Acyl-sn-glycero-3-phosphoglycerol (n-C12:0) + Phosphatidylglycerol (didodecanoyl, n-C12:0) → Acyl phosphatidylglycerol (n-C12:0) + sn-glycero-3-phosphoglycerol(1-) in the cytosol. Lysophospholipase L2 (acyltransferase, 2-acyl-glycerophosphoglycerol, n-C12:0), encoded by GLMKKJFH_03735.
- 2-Acyl-sn-glycero-3-phosphoethanolamine (n-C12:0) + Phosphatidylglycerol (didodecanoyl, n-C12:0) → Acyl phosphatidylglycerol (n-C12:0) + glycerophosphatidylethanolamine in the cytosol. Lysophospholipase L2 (acyltransferase, 2-acyl-glycerophosphoethanolamine, n-C12:0), encoded by GLMKKJFH_03735.
- FAD + hydron + NADH(2-) → FADH2(2-) + NAD(1-) in the cytosol. FAD reductase, encoded by GLMKKJFH_03767.
- FADH2(2-) + 2 iron(3+) → FAD + 2 iron(2+) + 2 hydron in the cytosol. Fe(III) reduction, encoded by GLMKKJFH_03767.
- iron(2+) + Sirohydrochlorin → 3 hydron + siroheme(8-) in the cytosol. Sirohydrochlorin ferrochelatase, encoded by GLMKKJFH_03242.
- FMN + hydron + NADPH(4-) → FMNH2(2-) + NADP(3-) in the cytosol. FMN reductase, encoded by GLMKKJFH_03767 or GLMKKJFH_00948 or (GLMKKJFH_02626 and GLMKKJFH_02625).
- FMNH2(2-) + isethionate + dioxygen → FMN + (Z)-1,2-ethenediol + H2O + hydron + sulfite in the cytosol. FMNH2-dependent monooxygenase, encoded by GLMKKJFH_00946.
- FMN + H2O → phosphate + riboflavin in the cytosol. Acid phosphatase (FMN), encoded by GLMKKJFH_03721 or GLMKKJFH_00408 or GLMKKJFH_00826.
- ATP(4-) + riboflavin → ADP(3-) + FMN + hydron in the cytosol. Riboflavin kinase, encoded by GLMKKJFH_00026.
- FMN + hydron + NADH(2-) → FMNH2(2-) + NAD(1-) in the cytosol. FMN reductase, encoded by GLMKKJFH_00948 or GLMKKJFH_03767.
- ethanesulfonate + FMNH2(2-) + dioxygen → acetaldehyde + FMN + H2O + hydron + sulfite in the cytosol. FMNH2-dependent monooxygenase (ethanesulfonate), encoded by GLMKKJFH_00946.
- 2 hydron + (6R)-5,10-methylenetetrahydrofolate(2-) + NADH(2-) → 5-Methyltetrahydrofolate + NAD(1-) in the cytosol. 5,10-methylenetetrahydrofolate reductase (NADH), encoded by GLMKKJFH_03869.
- 5-Methyltetrahydrofolate + L-homocysteine zwitterion → hydron + L-methionine + (6S)-5,6,7,8-tetrahydrofolate(2-) in the cytosol. Methionine synthase, encoded by GLMKKJFH_03947 or GLMKKJFH_03739.
- acetyl-CoA(4-) + hydron + Malonyl-[acyl-carrier protein] → Acetoacetyl-ACP + CO2 + coenzyme A(4-) in the cytosol. Beta-ketoacyl-ACP synthase (2), encoded by GLMKKJFH_01095.
- Acetoacetyl-ACP + hydron + NADPH(4-) ⇌ (3R)-3-Hydroxyacyl-[acyl-carrier protein] + NADP(3-) in the cytosol. 3-oxoacyl-[acyl-carrier-protein] reductase (n-C4:0), encoded by GLMKKJFH_01097.
- (3R)-3-Hydroxyacyl-[acyl-carrier protein] → But-2-enoyl-[acyl-carrier protein] + H2O in the cytosol. 3-hydroxyacyl-[acyl-carrier-protein] dehydratase (n-C4:0), encoded by GLMKKJFH_00965 or GLMKKJFH_00177.
- But-2-enoyl-[acyl-carrier protein] + hydron + NADPH(4-) → Butyryl-ACP (n-C4:0ACP) + NADP(3-) in the cytosol. Enoyl-[acyl-carrier-protein] reductase (NADPH) (n-C4:0), encoded by GLMKKJFH_01280.
- Butyryl-ACP (n-C4:0ACP) + hydron + Malonyl-[acyl-carrier protein] → 3-Oxohexanoyl-[acyl-carrier protein] + Acyl carrier protein + CO2 in the cytosol. 3-oxoacyl-[acyl-carrier-protein] synthase (n-C6:0), encoded by GLMKKJFH_01099 or GLMKKJFH_02231.
- 3-Oxohexanoyl-[acyl-carrier protein] + hydron + NADPH(4-) ⇌ (R)-3-Hydroxyhexanoyl-[acyl-carrier protein] + NADP(3-) in the cytosol. 3-oxoacyl-[acyl-carrier-protein] reductase (n-C6:0), encoded by GLMKKJFH_01097.
- (R)-3-Hydroxyhexanoyl-[acyl-carrier protein] → H2O + Trans-Hex-2-enoyl-[acyl-carrier protein] in the cytosol. 3-hydroxyacyl-[acyl-carrier-protein] dehydratase (n-C6:0), encoded by GLMKKJFH_00965 or GLMKKJFH_00177.
- hydron + NADPH(4-) + Trans-Hex-2-enoyl-[acyl-carrier protein] → Hexanoyl-ACP (n-C6:0ACP) + NADP(3-) in the cytosol. Enoyl-[acyl-carrier-protein] reductase (NADPH) (n-C6:0), encoded by GLMKKJFH_01280.
- hydron + Hexanoyl-ACP (n-C6:0ACP) + Malonyl-[acyl-carrier protein] → 3-Oxooctanoyl-[acyl-carrier protein] + Acyl carrier protein + CO2 in the cytosol. 3-oxoacyl-[acyl-carrier-protein] synthase (n-C8:0), encoded by GLMKKJFH_02231 or GLMKKJFH_01099.
- 3-Oxooctanoyl-[acyl-carrier protein] + hydron + NADPH(4-) ⇌ (R)-3-Hydroxyoctanoyl-[acyl-carrier protein] + NADP(3-) in the cytosol. 3-oxoacyl-[acyl-carrier-protein] reductase (n-C8:0), encoded by GLMKKJFH_01097.
- (R)-3-Hydroxyoctanoyl-[acyl-carrier protein] → H2O + Trans-Oct-2-enoyl-[acyl-carrier protein] in the cytosol. 3-hydroxyacyl-[acyl-carrier-protein] dehydratase (n-C8:0), encoded by GLMKKJFH_00965 or GLMKKJFH_00177.
- hydron + NADPH(4-) + Trans-Oct-2-enoyl-[acyl-carrier protein] → NADP(3-) + Octanoyl-ACP (n-C8:0ACP) in the cytosol. Enoyl-[acyl-carrier-protein] reductase (NADPH) (n-C8:0), encoded by GLMKKJFH_01280.
- H2O + Octanoyl-ACP (n-C8:0ACP) → Acyl carrier protein + hydron + octanoate in the cytosol. Fatty-acyl-ACP hydrolase, encoded by GLMKKJFH_00361.
- CTP(4-) + hydron + 1,2-dihexadec-9-enoyl-sn-glycerol 3-phosphate → CDP-1,2-dihexadec-9-enoylglycerol + diphosphate(3-) in the cytosol. CDP-diacylglycerol synthetase (n-C16:1), encoded by GLMKKJFH_00172.
- CDP-1,2-dihexadec-9-enoylglycerol + H2O → cytidine 5'-monophosphate(2-) + 2 hydron + 1,2-dihexadec-9-enoyl-sn-glycerol 3-phosphate in the cytosol. CDP-Diacylglycerol pyrophostatase (n-C16:1), encoded by GLMKKJFH_03845.
- H2O + 1,2-dihexadec-9-enoyl-sn-glycerol 3-phosphate → 1,2-di-palmitoleoyl-2-sn-glycerol + phosphate in the cytosol. Phosphatidate phosphatase (n-C16:1), encoded by GLMKKJFH_01269.
- 1,2-di-palmitoleoyl-2-sn-glycerol + ATP(4-) → ADP(3-) + hydron + 1,2-dihexadec-9-enoyl-sn-glycerol 3-phosphate in the cytosol. Diacylglycerol kinase (n-C16:1), encoded by GLMKKJFH_03973.
- ADP(3-) + Glutaredoxin (reduced) → dADP(3-) + Glutaredoxin (oxidized) + H2O in the cytosol. Ribonucleoside-diphosphate reductase (ADP) (glutaredoxin), encoded by (GLMKKJFH_02531 and GLMKKJFH_02532 and GLMKKJFH_01069) or (GLMKKJFH_02531 and GLMKKJFH_02532 and GLMKKJFH_03499) or (GLMKKJFH_00860 and GLMKKJFH_02531 and GLMKKJFH_02532) or (GLMKKJFH_02531 and GLMKKJFH_02532 and GLMKKJFH_01619).
- Glutaredoxin (oxidized) + 2 glutathionate(1-) → Glutaredoxin (reduced) + glutathione disulfide(2-) in the cytosol. Glutaredoxin reductase, encoded by GLMKKJFH_01069 or GLMKKJFH_03499 or GLMKKJFH_01619 or GLMKKJFH_00860.
- CDP(3-) + Glutaredoxin (reduced) → dCDP(3-) + Glutaredoxin (oxidized) + H2O in the cytosol. Ribonucleoside-diphosphate reductase (CDP) (glutaredoxin), encoded by (GLMKKJFH_00860 and GLMKKJFH_02531 and GLMKKJFH_02532) or (GLMKKJFH_02531 and GLMKKJFH_02532 and GLMKKJFH_03499) or (GLMKKJFH_02531 and GLMKKJFH_02532 and GLMKKJFH_01069) or (GLMKKJFH_02531 and GLMKKJFH_02532 and GLMKKJFH_01619).
- Glutaredoxin (reduced) + UDP(3-) → dUDP(3-) + Glutaredoxin (oxidized) + H2O in the cytosol. Ribonucleoside-diphosphate reductase (UDP) (glutaredoxin), encoded by (GLMKKJFH_00860 and GLMKKJFH_02531 and GLMKKJFH_02532) or (GLMKKJFH_02531 and GLMKKJFH_02532 and GLMKKJFH_03499) or (GLMKKJFH_02531 and GLMKKJFH_02532 and GLMKKJFH_01619) or (GLMKKJFH_02531 and GLMKKJFH_02532 and GLMKKJFH_01069).
- Glutaredoxin (reduced) + 3'-phosphonato-5'-adenylyl sulfate(4-) → Glutaredoxin (oxidized) + 2 hydron + adenosine 3',5'-bismonophosphate(4-) + sulfite in the cytosol. Phosphoadenylyl-sulfate reductase (glutaredoxin), encoded by (GLMKKJFH_03499 and GLMKKJFH_02624) or (GLMKKJFH_00860 and GLMKKJFH_02624) or (GLMKKJFH_01069 and GLMKKJFH_02624) or (GLMKKJFH_01619 and GLMKKJFH_02624).
- CTP(4-) + hydron + 1,2-dioctadec-11-enoyl-sn-glycerol 3-phosphate → CDP-1,2-dioctadec-11-enoylglycerol + diphosphate(3-) in the cytosol. CDP-diacylglycerol synthetase (n-C18:1), encoded by GLMKKJFH_00172.
- CDP-1,2-dioctadec-11-enoylglycerol + H2O → cytidine 5'-monophosphate(2-) + 2 hydron + 1,2-dioctadec-11-enoyl-sn-glycerol 3-phosphate in the cytosol. CDP-Diacylglycerol pyrophostatase (n-C18:1), encoded by GLMKKJFH_03845.
- H2O + 1,2-dioctadec-11-enoyl-sn-glycerol 3-phosphate → 1,2-di-[(11Z)-octadecenoyl]glycerol + phosphate in the cytosol. Phosphatidate phosphatase (n-C18:1), encoded by GLMKKJFH_01269.
- 1,2-di-[(11Z)-octadecenoyl]glycerol + ATP(4-) → ADP(3-) + hydron + 1,2-dioctadec-11-enoyl-sn-glycerol 3-phosphate in the cytosol. Diacylglycerol kinase (n-C18:1), encoded by GLMKKJFH_03973.
- hydron + NADH(2-) + Trans-3-cis-7-myristoleoyl-[acyl-carrier protein] → NAD(1-) + Cis-tetradec-7-enoyl-[acyl-carrier protein] (n-C14:1) in the cytosol. Enoyl-[acyl-carrier-protein] reductase (NADH) (n-C14:1), encoded by GLMKKJFH_01280.
- H2O + Cis-tetradec-7-enoyl-[acyl-carrier protein] (n-C14:1) → Acyl carrier protein + hydron + myristoleate in the cytosol. Fatty-acyl-ACP hydrolase, encoded by GLMKKJFH_00361.
- hydron + NADPH(4-) + Trans-3-cis-11-vacceoyl-[acyl-carrier protein] → NADP(3-) + Cis-octadec-11-enoyl-[acyl-carrier protein] (n-C18:1) in the cytosol. Enoyl-[acyl-carrier-protein] reductase (NADPH) (n-C18:1), encoded by GLMKKJFH_01280.
- 3-Oxotetradecanoyl-[acyl-carrier protein] + hydron + NADPH(4-) ⇌ (R)-3-Hydroxytetradecanoyl-[acyl-carrier protein] + NADP(3-) in the cytosol. 3-oxoacyl-[acyl-carrier-protein] reductase (n-C14:0), encoded by GLMKKJFH_01097.
- (R)-3-Hydroxytetradecanoyl-[acyl-carrier protein] + UDP-3-O-[(3R)-3-hydroxytetradecanoyl]-alpha-D-glucosamine(1-) → Acyl carrier protein + hydron + UDP-2,3-bis(3-hydroxytetradecanoyl)glucosamine in the cytosol. UDP-3-O-(3-hydroxymyristoyl)glucosamine acyltransferase, encoded by GLMKKJFH_00176.
- H2O + UDP-2,3-bis(3-hydroxytetradecanoyl)glucosamine → 2 hydron + lipid X(2-) + uridine 5'-monophosphate(2-) in the cytosol. UDP-sugar hydrolase, encoded by GLMKKJFH_00483.
- CTP(4-) + hydron + 1,2-dimyrsitoylphosphatidate(2-) → CDP-1,2-ditetradecanoylglycerol + diphosphate(3-) in the cytosol. CDP-diacylglycerol synthetase (n-C14:0), encoded by GLMKKJFH_00172.
- CDP-1,2-ditetradecanoylglycerol + L-serine → cytidine 5'-monophosphate(2-) + hydron + Phosphatidylserine (ditetradecanoyl, n-C14:0) in the cytosol. Phosphatidylserine syntase (n-C14:0), encoded by GLMKKJFH_02474.
- hydron + Phosphatidylserine (ditetradecanoyl, n-C14:0) → CO2 + Phosphatidylethanolamine (ditetradecanoyl, n-C14:0) in the cytosol. Phosphatidylserine decarboxylase (n-C14:0), encoded by GLMKKJFH_04097.
- CTP(4-) + hydron + 1,2-dioctadecanoyl-sn-glycerol 3-phosphate → CDP-1,2-dioctadecanoylglycerol + diphosphate(3-) in the cytosol. CDP-diacylglycerol synthetase (n-C18:0), encoded by GLMKKJFH_00172.
- CDP-1,2-dioctadecanoylglycerol + sn-glycerol 3-phosphate(2-) → cytidine 5'-monophosphate(2-) + hydron + Phosphatidylglycerophosphate (dioctadecanoyl, n-C18:0) in the cytosol. Phosphatidylglycerol synthase (n-C18:0), encoded by GLMKKJFH_01882.
- H2O + Phosphatidylglycerophosphate (dioctadecanoyl, n-C18:0) → Phosphatidylglycerol (dioctadecanoyl, n-C18:0) + phosphate in the cytosol. Phosphatidylglycerol phosphate phosphatase (n-C18:0), encoded by GLMKKJFH_00375 or GLMKKJFH_01269.
- 2-Acyl-sn-glycero-3-phosphoglycerol (n-C18:0) + Phosphatidylglycerol (dioctadecanoyl, n-C18:0) → Acyl phosphatidylglycerol (n-C18:0) + sn-glycero-3-phosphoglycerol(1-) in the cytosol. Lysophospholipase L2 (acyltransferase, 2-acyl-glycerophosphoglycerol, n-C18:0), encoded by GLMKKJFH_03735.
- 2-octadecanoyl-sn-glycero-3-phosphoethanolamine + Phosphatidylglycerol (dioctadecanoyl, n-C18:0) → Acyl phosphatidylglycerol (n-C18:0) + glycerophosphatidylethanolamine in the cytosol. Lysophospholipase L2 (acyltransferase, 2-acyl-glycerophosphoethanolamine, n-C18:0), encoded by GLMKKJFH_03735.
- CTP(4-) + hydron + 1,2-ditetradec-7-enoyl-sn-glycerol 3-phosphate → CDP-1,2-ditetradec-7-enoylglycerol + diphosphate(3-) in the cytosol. CDP-diacylglycerol synthetase (n-C14:1), encoded by GLMKKJFH_00172.
- CDP-1,2-ditetradec-7-enoylglycerol + H2O → cytidine 5'-monophosphate(2-) + 2 hydron + 1,2-ditetradec-7-enoyl-sn-glycerol 3-phosphate in the cytosol. CDP-Diacylglycerol pyrophostatase (n-C14:1), encoded by GLMKKJFH_03845.
- H2O + 1,2-ditetradec-7-enoyl-sn-glycerol 3-phosphate → 1,2-di-(7Z-tetradecenoyl)-sn-glycerol + phosphate in the cytosol. Phosphatidate phosphatase (n-C14:1), encoded by GLMKKJFH_01269.
- 1,2-di-(7Z-tetradecenoyl)-sn-glycerol + ATP(4-) → ADP(3-) + hydron + 1,2-ditetradec-7-enoyl-sn-glycerol 3-phosphate in the cytosol. Diacylglycerol kinase (n-C14:1), encoded by GLMKKJFH_03973.
- hydron + NADH(2-) + Trans-octadec-2-enoyl-[acyl-carrier protein] → NAD(1-) + Octadecanoyl-ACP (n-C18:0ACP) in the cytosol. Enoyl-[acyl-carrier-protein] reductase (NADH) (n-C18:0), encoded by GLMKKJFH_01280.
- hydron + Octadecanoyl-ACP (n-C18:0ACP) + phosphate → Acyl carrier protein + Octadecanoyl-phosphate (n-C18:0) in the cytosol. Acyl-(acyl carrier protein):phosphate acyltransferase (C18:0), encoded by GLMKKJFH_01098 and GLMKKJFH_01094.